A KEGG organism pathway
Organism: Halanaeroarchaeum sulfurireducens M27-SA2 (Prokaryotes > Archaea > Methanobacteriota > Halanaeroarchaeum)
The steps and any description are KEGG's general ones. This genome's genes are matched to them by orthology.

## Genes
- secE (HLASA_0667): preprotein translocase subunit SecE [K07342]
- HLASA_0890: putative membrane protein [K07151; EC 2.4.99.18]
- HLASA_1419: ATPase AAA [K13525]
- HLASA_1739: cell division cycle protein CdcH [K13525]
- ibpA (HLASA_0348): hsp20 type chaperone [K13993]
- HLASA_0602: heat-shock protein Hsp20 [K13993]
- HLASA_1831: heat shock protein Hsp20 [K13993]
- hsp20 (HLASA_2069): hsp20-type chaperone [K13993]
- HLASA_0802: ranslation initiation factor IF-2 [K03237]

Name of this pathway: Protein processing in endoplasmic reticulum - Halanaeroarchaeum sulfurireducens M27-SA2
KEGG pathway hsf04141
Class: Genetic Information Processing > Folding, sorting and degradation

The endoplasmic reticulum (ER) is a subcellular organelle where proteins are folded with the help of lumenal chaperones. Newly synthesized peptides enter the ER via the sec61 pore and are glycosylated. Correctly folded proteins are packaged into transport vesicles that shuttle them to the Golgi complex. Misfolded proteins are retained within the ER lumen in complex with molecular chaperones. Proteins that are terminally misfolded bind to BiP and are directed toward degradation through the proteasome in a process called ER-associated degradation (ERAD). Accumulation of misfolded proteins in the ER causes ER stress and activates a signaling pathway called the unfolded protein response (UPR). In certain severe situations, however, the protective mechanisms activated by the UPR are not sufficient to restore normal ER function and cells die by apoptosis.
